Organism: Escherichia coli (strain MS 21-1)
Category: Metabolite Pathway / Metabolic
Propagated by homology from SMP0002122

## Description
The degradation of cysteine starts with L-cysteine reacting with l-cysteine desulfhydrase resulting in the release of a hydrogen sulfide, a hydrogen ion and a a 2-aminoprop-2-enoate. The latter compound in turn reacts spontaneously to form a 2-iminopropanoate. This compound in turn reacts spontaneously with water and a hydrogen ion resulting in the release of ammonium and pyruvate.

Pathway: L-Cysteine Degradation (SMP0646145)